One subsystem of Lactobacillus plantarum strain PS128 (Tjmoutinho/Lactobacillus), a genome-scale metabolic model of Lactiplantibacillus plantarum: 6 reactions and 5 genes.
The model file names no subsystems; reactions are grouped by the subsystem or pathway that their identifiers have in BiGG, VMH, KEGG or MetaCyc, so a group may be only a fragment of its pathway.

1. chenodeoxycholoyltaurine amidohydrolase, EC 3.5.1.24, 3.5.1.74
   H2O + Taurochenodeoxycholate <-> Taurine + Chenodiol  (cytosol)
   Genes: 1590_._148_._peg_._338

2. Taurocholate amidohydrolase, EC 3.5.1.24
   H2O + Taurocholate <-> Taurine + Cholate  (cytosol)
   Genes: 1590_._148_._peg_._338

3. Glycocholate amidohydrolase, EC 3.5.1.24
   H2O + Glycocholate <-> Glycine + Cholate  (cytosol)
   Genes: 1590_._148_._peg_._338

4. Glycochenodeoxycholate amidohydrolase, EC 3.5.1.24
   H2O + Glycochenodeoxycholate <-> Glycine + Chenodiol  (cytosol)
   Genes: 1590_._148_._peg_._338

5. 3alpha,7alpha,12alpha-trihydroxy-5beta-cholanoyl-CoA:propanoyl-CoA C-acyltransferase, EC 2.3.1.176
   Propionyl-CoA + Choloyl-CoA <-> CoA + 3alpha,7alpha,12alpha-Trihydroxy-5beta-24-oxocholestanoyl-CoA  (cytosol)
   Genes: 1590_._148_._peg_._1658 or 1590_._148_._peg_._2773 or 1590_._148_._peg_._2857 or 1590_._148_._peg_._380

6. Propanoyl-CoA:acetyl-CoA C-acyltransferase, EC 2.3.1.176
   Propionyl-CoA + Chenodeoxycholoyl-CoA <-> CoA + 3alpha,7alpha-Dihydroxy-5beta-24-oxocholestanoyl-CoA  (cytosol)
   Genes: 1590_._148_._peg_._1658 or 1590_._148_._peg_._2773 or 1590_._148_._peg_._2857 or 1590_._148_._peg_._380

Genes: 1590_._148_._peg_._338, 1590_._148_._peg_._1658, 1590_._148_._peg_._2773, 1590_._148_._peg_._2857, 1590_._148_._peg_._380

Subsystem: Primary bile acid biosynthesis